Organism: Acidaminococcus fermentans DSM 20731
Category: Metabolite Pathway / Metabolic
Propagated by homology from SMP0641351

Description:
Phospholipids are membrane components in E. coli. The major phospholipids of E. coli are phosphatidylethanolamine, phosphatidylglycerol, and cardiolipin. All phospholipids contain sn-glycerol-3-phosphate esterified with fatty acids at the sn-1 and sn-2 positions. The reaction starts from a glycerone phosphate (dihydroxyacetone phosphate) produced in glycolysis. The glycerone phosphate is transformed into an sn-glycerol 3-phosphate (glycerol 3 phosphate) by NADPH-driven glycerol-3-phosphate dehydrogenase. sn-Glycerol 3-phosphate is transformed to a 1-acyl-sn-glycerol 3-phosphate (lysophosphatidic acid). This can be achieved by an sn-glycerol-3-phosphate acyltransferase that interacts either with a long-chain acyl-CoA or with an acyl-[acp]. The 1-acyl-sn-glycerol 3-phosphate is transformed into a 1,2-diacyl-sn-glycerol 3-phosphate (phosphatidic acid) through a 1-acylglycerol-3-phosphate O-acyltransferase. This compound is then converted into a CPD-diacylglycerol through a CTP phosphatidate cytididyltransferase. CPD-diacylglycerol can be transformed either into an L-1-phosphatidylserine or an L-1-phosphatidylglycerol-phosphate through a phosphatidylserine synthase or a phosphatidylglycerophosphate synthase, respectively. The L-1-phosphatidylserine transforms into L-1-phosphatidylethanolamine through a phosphatidylserine decarboxylase. On the other hand, L-1-phosphatidylglycerol-phosphate gets transformed into an L-1-phosphatidyl-glycerol through a phosphatidylglycerophosphatase. These 2 products combine to produce a cardiolipin and an ethanolamine. The L-1 phosphatidyl-glycerol can also interact with cardiolipin synthase resulting in a glycerol and a cardiolipin.

Pathway: Cardiolipin Biosynthesis CL(10:0(3-OH)/15:0cycw5/10:0(3-OH)/15:0cycw5) (SMP0676806)